iCre1355_mixo (pramotec/GSMN_chlamy): Linoleic acid metabolism
Organism: Chlamydomonas reinhardtii
4 reactions and 2 genes.

- linoleic acid (all cis C18:2) n-6 + O2 -> (9Z,11E)-(13S)-13-Hydroperoxyoctadeca-9,11-dienoic acid in the cytosol. linoleate 13-lipoxygenase (EC 1.13.11.12, 1.13.11.33), encoded by Cre12.g512300.t1.2.
- (9Z,11E)-(13S)-13-Hydroperoxyoctadeca-9,11-dienoic acid + 2 H+ -> (9Z,11E)-(13S)-13-Hydroxyoctadeca-9,11-dienoic acid + H2O in the cytosol. 13-HPODE dehydratase, no gene assigned.
- (9Z,11E)-(13S)-13-Hydroxyoctadeca-9,11-dienoic acid + NAD+ -> (9Z,11E)-13-Oxooctadeca-9,11-dienoic acid + NADH + H+ in the cytosol. 13-HODE:NAD oxidoreductase (EC 1.1.1.-), no gene assigned.
- linoleic acid (all cis C18:2) n-6 + NADH + O2 + H+ -> gamma-linolenic acid + NAD+ + 2 H2O in the cytosol. linoleoyl-CoA delta6-desaturase, encoded by Cre01.g037700.t1.2.